Automatically generated from KEGG database (eljungqvist/eciGEL): Propanoate metabolism
Organism: an organism or community that the file does not name
12 reactions and 16 genes.

reaction | equation | compartment | EC | gene rule | PMID
R00935: (S)-Methylmalonate semialdehyde:NAD+ oxidoreductase (CoA-propanoylating) | NAD+ + CoA + (S)-Methylmalonate semialdehyde <-> NADH + CO2 + Propanoyl-CoA | cytosol | 1.2.1.27 | IB49_01755 | -
R00921: propanoyl-CoA:phosphate propanoyltransferase | Orthophosphate + Propanoyl-CoA <-> CoA + Propanoyl phosphate | cytosol | 2.3.1.8, 2.3.1.222 | IB49_09645 or IB49_15075 | -
R01353: ATP:propanoate phosphotransferase | ADP + Propanoyl phosphate -> ATP + Propanoate | cytosol | 2.7.2.1, 2.7.2.15 | IB49_05785 | -
R00931: propanoyl-CoA:oxaloacetate C-propanoyltransferase (thioester-hydrolysing, 1-carboxyethyl-forming); | H2O + Oxaloacetate + Propanoyl-CoA -> CoA + H+ + 2-Methylcitrate | cytosol | 2.3.3.5 | IB49_05565 | -
R11263: (2S,3S)-2-hydroxybutane-1,2,3-tricarboxylate hydro-lyase (2-methyl-trans-aconitate forming) | 2-Methylcitrate <-> H2O + 2-Methyl-trans-aconitate | cytosol | 4.2.1.117 | IB49_16985 | -
R01000: 2-hydroxybutyrate:NAD+ oxidoreductase | NAD+ + 2-Hydroxybutanoic acid <-> NADH + H+ + 2-Oxobutanoate | cytosol | 1.1.1.27 | IB49_12995 | -
R10996 | Thiamin diphosphate + 2-Oxobutanoate <-> CO2 + 2-(alpha-Hydroxypropyl)thiamine diphosphate | cytosol | 1.2.4.4 | IB49_08605 or IB49_08600 or IB49_03675 or IB49_03680 | -
R01016: glycerone-phosphate phosphate-lyase (methylglyoxal-forming) | Glycerone phosphate -> Orthophosphate + Methylglyoxal | cytosol | 4.2.3.3 | IB49_02685 | -
R02528: aldose reductase (methylglyoxal) | NADPH + H+ + Methylglyoxal <-> NADP+ + Hydroxyacetone | cytosol | 1.1.1.- | IB49_06615 | -
R02257: Propane-1,2-diol:NAD+ oxidoreductase | NAD+ + Propane-1,2-diol <-> NADH + H+ + (S)-Lactaldehyde | cytosol | 1.1.1.77 | IB49_13915 | -
R02377: Propane-1,3-diol:NAD+ 1-oxidoreductase | NAD+ + Propane-1-ol <-> NADH + H+ + Propanal | cytosol | 1.1.1.202 | IB49_13915 or IB49_02205 | -
R10703: propan-2-ol:NAD+ oxidoreductase | NAD+ + Propan-2-ol <-> NADH + H+ + Acetone | cytosol | 1.1.1.- | IB49_08390 | -